Organism: Homo sapiens
Category: Metabolic

## Reactions and transport
1. NADH + Dihydroxyacetone phosphate + Hydrogen Ion => NAD + Glycerol 3-phosphate; catalysed by Glycerol-3-phosphate dehydrogenase [NAD(+)], cytoplasmic (GPD1)
2. Dihomo-gamma-Linolenoyl-CoA + Glycerol 3-phosphate => Coenzyme A + LPA(20:3(8Z,11Z,14Z)/0:0); catalysed by Glycerol-3-phosphate acyltransferase 1, mitochondrial (GPAM)
3. LPA(20:3(8Z,11Z,14Z)/0:0) + Erucoyl-CoA => Coenzyme A + PA(20:3(8Z,11Z,14Z)/22:1(13Z)); catalysed by 1-acyl-sn-glycerol-3-phosphate acyltransferase alpha (AGPAT1)
4. Water + PA(20:3(8Z,11Z,14Z)/22:1(13Z)) => DG(20:3(8Z,11Z,14Z)/22:1(13Z)/0:0) + Phosphate; catalysed by Phosphatidate phosphatase LPIN1 (LPIN1)
5. DG(20:3(8Z,11Z,14Z)/22:1(13Z)/0:0) + Eicosapentaenoyl-CoA => Coenzyme A + TG(20:3(8Z,11Z,14Z)/22:1(13Z)/20:5(5Z,8Z,11Z,14Z,17Z)); catalysed by Diacylglycerol O-acyltransferase 1 (DGAT1)

## Linked pathways
Glycolysis via Dihydroxyacetone phosphate

## Proteins
Glycerol-3-phosphate acyltransferase 1, mitochondrial (GPAM, Q9HCL2); Glycerol-3-phosphate dehydrogenase [NAD(+)], cytoplasmic (GPD1, P21695); 1-acyl-sn-glycerol-3-phosphate acyltransferase alpha (AGPAT1, Q99943); Diacylglycerol O-acyltransferase 1 (DGAT1, O75907); Phosphatidate phosphatase LPIN1 (LPIN1, Q14693)

## Metabolites
Coenzyme A; DG(20:3(8Z,11Z,14Z)/22:1(13Z)/0:0); Dihomo-gamma-Linolenoyl-CoA; Dihydroxyacetone phosphate; Eicosapentaenoyl-CoA; Erucoyl-CoA; Glycerol 3-phosphate; Hydrogen Ion; LPA(20:3(8Z,11Z,14Z)/0:0); NAD; NADH; PA(20:3(8Z,11Z,14Z)/22:1(13Z)); Phosphate; TG(20:3(8Z,11Z,14Z)/22:1(13Z)/20:5(5Z,8Z,11Z,14Z,17Z)); Water

## Summary
A triglyceride (TG, triacylglycerol, TAG, or triacylglyceride) is an ester derived from glycerol and three fatty acids. Triglycerides are the main constituents of body fat in humans and other animals, as well as vegetable fat. They are also present in the blood to enable the bidirectional transference of adipose fat and blood glucose from the liver, and are a major component of human skin oils. (Wikipedia) De novo biosynthesis of triglycerides is also known as the phosphatidic acid pathway, and it is mainly associated with the liver and adipose tissue. All membrane-localized enzymes are coloured dark green in the image. First, dihydroxyacetone phosphate (or glycerone phosphate) from glycolysis is used by the cytosolic enzyme glycerol-3-phosphate dehydrogenase [NAD(+)] to synthesize sn-glycerol 3-phosphate. Second, the mitochondrial outer membrane enzyme glycerol-3-phosphate acyltransferase esterifies an acyl-group to the sn-1 position of sn-glycerol 3-phosphate to form 1-acyl-sn-glycerol 3-phosphate (lysophosphatidic acid or LPA). The next three steps are localized to the endoplasmic reticulum membrane. The enzyme 1-acyl-sn-glycerol-3-phosphate acyltransferase converts LPA into phosphatidic acid (1,2-diacyl-sn-glycerol 3-phosphate) by esterifying an acyl-group to the sn-2 position of the glycerol backbone. Next, magnesium-dependent phosphatidate phosphatase catalyzes the conversion of phosphatidic acid into diacylglycerol. Last, the enzyme diacylglycerol O-acyltransferase synthesizes triacylglycerol from diacylglycerol and a fatty acyl-CoA.

## References
PMID 18238778, PMID 21873652, PMID 16214399, PMID 8944226, PMID 24549054, PMID 7772607, PMID 14702039, PMID 17974005

Pathway: De Novo Triacylglycerol Biosynthesis TG(20:3(8Z,11Z,14Z)/22:1(13Z)/20:5(5Z,8Z,11Z,14Z,17Z)) (SMP0035180, PW036082)